Ascorbate and aldarate metabolism in Escherichia coli Nissle 1917
Subsystem of AGORA2 Escherichia coli Nissle 1917, a genome-scale metabolic model of Escherichia coli Nissle 1917, version 2.01. It holds 8 reactions and 9 genes.

1. 2-Dehydro-3-deoxy-L-arabinonate hydro-lyase, EC 4.2.1.43
   2-Dehydro-3-deoxy-L-pentonate → 2,5-Dioxopentanoate + Water  (cytosol)
   Genes: ECOLIN_RS12095 or WP_001704336.1

2. L-ascorbate 6-phosphate lactonase, EC 3.1.1.-
   L-ascorbate-6-phosphate + Water → 3-keto-L-gulonate-6-phosphate + proton  (cytosol)
   Genes: ECOLIN_RS24330

3. galactarate dehydratase, EC 4.2.1.42
   D-Galactarate → 5-Dehydro-4-deoxy-D-glucarate + Water  (cytosol)
   Genes: ECOLIN_RS17975 or (ECOLIN_RS21745 or WP_001226625.1)

4. 5-dehydro-4-deoxyglucarate aldolase, EC 4.1.2.20
   5-Dehydro-4-deoxy-D-glucarate → 2-Hydroxy-3-oxopropanoate + Pyruvate  (cytosol)
   Genes: ECOLIN_RS17965

5. 2-dehydro-3-deoxyglucarate aldolase (EC 4.1.2.20)
   2-Hydroxy-3-oxopropanoate + Pyruvate ⇌ 2-Dehydro-3-deoxy-D-glucarate  (cytosol)
   Genes: ECOLIN_RS17965

6. glucarate dehydratase, EC 4.2.1.40
   D-glucarate(2-) → 5-Dehydro-4-deoxy-D-glucarate + Water  (cytosol)
   Genes: WP_000211810.1

7. D-glucarate hydro-lyase, EC 4.2.1.40
   D-glucarate(2-) → 2-Dehydro-3-deoxy-D-glucarate + Water  (cytosol)
   Genes: WP_000211810.1

8. L-Gulono-1,4-lactone lactonohydrolase
   L-gulono-1,4-lactone + Water ⇌ L-gulonate + proton  (cytosol)
   Genes: WP_000635528.1

Genes: ECOLIN_RS12095, WP_001704336.1, ECOLIN_RS17965, ECOLIN_RS24330, ECOLIN_RS17975, ECOLIN_RS21745, WP_001226625.1, WP_000211810.1, WP_000635528.1